777.26 (emmamglass/Bacterial_Pathogens_GENRE_Database): Chloroalkane and chloroalkene degradation
Organism: Coxiella burnetii
5 reactions and 5 genes.
The model file names no subsystems; reactions are grouped by the subsystem or pathway that their identifiers have in BiGG, VMH, KEGG or MetaCyc, so a group may be only a fragment of its pathway.
Gene identifiers with a prefix, such as dia:Dtpsy_1592, appear to be sequence matches in KEGG and can belong to other species.

1. cis-1,3-Dichloropropene chlorohydrolase, EC 3.8.1.5
   cis-1,3-Dichloropropene + H2O <-> cis-3-Chloro-2-propene-1-ol + H+ + Cl-  (cytosol)
   Genes: dia:Dtpsy_1592 or cbs:COXBURSA331_A1370

2. 1,2-Dichloroethane halidohydrolase, EC 3.8.1.5
   Dutch liquid + H2O <-> 2-Chloroethanol + H+ + Cl-  (cytosol)
   Genes: dia:Dtpsy_1592 or cbs:COXBURSA331_A1370

3. trans-1,3-Dichloropropene chlorohydrolase, EC 3.8.1.5
   trans-1,3-Dichloropropene + H2O <-> trans-3-Chloro-2-propene-1-ol + H+ + Cl-  (cytosol)
   Genes: dia:Dtpsy_1592 or cbs:COXBURSA331_A1370

4. cis-3-Chloro-2-propene-1-ol:NAD+ oxidoreductase, EC 1.1.1.1
   NAD + cis-3-Chloro-2-propene-1-ol <-> cis-3-Chloroallyl aldehyde + NADH + H+  (cytosol)
   Genes: jar:G7057_08870 or btm:MC28_2655

5. Reduced Ferredoxin:Acetylene Oxidoreductase (Atp-Hydrolysing), EC 1.18.6.1
   Ethyne + H2O + ATP + H+ + Reducedferredoxin <-> Ethylene + ADP + Phosphate + Oxidizedferredoxin  (cytosol)
   Genes: dhd:Dhaf_1815

Genes: dia:Dtpsy_1592, cbs:COXBURSA331_A1370, jar:G7057_08870, btm:MC28_2655, dhd:Dhaf_1815